A KEGG organism pathway
Organism: Yersinia similis (Prokaryotes > Bacteria > Enterobacteria > Yersinia)
Projected from a reference pathway through KEGG orthologs, so not all of it need apply to this organism.

Reactions:
* 2-Hydroxymuconate <=> gamma-Oxalocrotonate (R03966, EC 5.3.2.6). Catalysed by 4-oxalocrotonate tautomerase: BF17_06995.
* Acetaldehyde => Acetyl-CoA. Acetaldehyde + CoA + NAD+ <=> Acetyl-CoA + NADH + H+ (R00228, EC 1.2.1.10). Catalysed by acetaldehyde dehydrogenase / alcohol dehydrogenase: BF17_19575.
* 2-Hydroxy-5-methyl-cis,cis-muconate <=> 2-Oxo-5-methyl-cis-muconate (R05389, EC 5.3.2.6). Catalysed by 4-oxalocrotonate tautomerase: BF17_06995.
* trans-Cinnamate => cis-3-(3-Carboxyethenyl)-3,5-cyclohexadiene-1,2-diol. trans-Cinnamate + Oxygen + NADH + H+ <=> cis-3-(3-Carboxyethenyl)-3,5-cyclohexadiene-1,2-diol + NAD+ (R06783, EC 1.14.12.19). Catalysed by 3-phenylpropionate/trans-cinnamate dioxygenase ferredoxin reductase component: BF17_03535.
* 2-Carboxy-2,5-dihydro-5-oxofuran-2-acetate => 2-Oxo-2,3-dihydrofuran-5-acetate. 2-Carboxy-2,5-dihydro-5-oxofuran-2-acetate <=> 2-Oxo-2,3-dihydrofuran-5-acetate + CO2 (R03470, EC 4.1.1.44). Catalysed by 4-carboxymuconolactone decarboxylase: BF17_18855.
* Phenol => 4-Hydroxybenzoate. 4-Hydroxybenzoate <=> Phenol + CO2 (R01238, EC 4.1.1.61). Catalysed by flavin prenyltransferase: BF17_22510.
* Phenylpropanoate => cis-3-(Carboxy-ethyl)-3,5-cyclo-hexadiene-1,2-diol. Phenylpropanoate + Oxygen + NADH + H+ <=> cis-3-(Carboxy-ethyl)-3,5-cyclo-hexadiene-1,2-diol + NAD+ (R06782, EC 1.14.12.19). Catalysed by 3-phenylpropionate/trans-cinnamate dioxygenase ferredoxin reductase component: BF17_03535.
* 1-Hydroxymethylnaphthalene => 1-Naphthaldehyde. 1-Hydroxymethylnaphthalene + NAD+ <=> 1-Naphthaldehyde + NADH + H+ (R06917, EC 1.1.1.1). Catalysed by S-(hydroxymethyl)glutathione dehydrogenase / alcohol dehydrogenase: BF17_16935; acetaldehyde dehydrogenase / alcohol dehydrogenase: BF17_19575; alcohol dehydrogenase: BF17_10055.
* (2-Naphthyl)methanol => 2-Naphthaldehyde. (2-Naphthyl)methanol + NAD+ <=> 2-Naphthaldehyde + NADH + H+ (R06927, EC 1.1.1.1). Catalysed by S-(hydroxymethyl)glutathione dehydrogenase / alcohol dehydrogenase: BF17_16935; acetaldehyde dehydrogenase / alcohol dehydrogenase: BF17_19575; alcohol dehydrogenase: BF17_10055.

This pathway is Degradation of aromatic compounds - Yersinia similis.
KEGG pathway ysi01220
Class: Pathway map

Microorganisms are known to be capable of degrading diverse chemical substances including man-made chemicals in the environment that are mostly aromatic compounds. This diagram illustrates combination patterns of reaction modules for biodegradation of aromatic compounds, consisting of three main types of ring dihydroxylation modules, followed by meta- or ortho-cleavage modules, together with an optional preprocessing module for converting methyl group to carboxyl group on the aromatic ring.
